EMBL GEMs Parasutterella excrementihominis YIT 11859: Methionine Metabolism
Organism: Parasutterella excrementihominis YIT 11859
9 reactions and 6 genes.
The model file names no subsystems; reactions are grouped by the subsystem or pathway that their identifiers have in BiGG, VMH, KEGG or MetaCyc, so a group may be only a fragment of its pathway.

1. Homoserine O-succinyltransferase (HSST), EC 2.3.1.46
   L-Homoserine + Succinyl-CoA => CoA + O-Succinyl-L-homoserine  (cytosol)

2. S-adenosylhomocysteine nucleosidase (AHCYSNS), EC 3.2.2.9
   S-Adenosyl-L-homocysteine + H2O => Adenine + S-Ribosyl-L-homocysteine  (cytosol)
   Genes: HMPREF9439_RS12140 [WP_008811360_1]

3. Cystathionine b-lyase (CYSTL), EC 4.4.1.8
   L-Cystathionine + H2O => L-Homocysteine + Ammonium + Pyruvate  (cytosol)
   Genes: metC [WP_008812393_1]

4. Cystathionine beta synthase (CYSTS), EC 4.2.1.22
   L-Homocysteine + L-Serine => L-Cystathionine + H2O  (cytosol)

5. METS (METS_1), EC 2.1.1.13
   5-Methyltetrahydrofolate + L-Homocysteine => L-Methionine + 5,6,7,8-Tetrahydrofolate  (cytosol)

6. Methionine adenosyltransferase (METAT), EC 2.5.1.6
   ATP + H2O + L-Methionine => S-Adenosyl-L-methionine + Phosphate + Diphosphate  (cytosol)
   Genes: metK [WP_008810247_1]

7. Cytosine 5 methyltransferase (CYTOM), EC 2.1.1.37
   S-Adenosyl-L-methionine + Cytosine <=> S-Adenosyl-L-homocysteine + H+ + 5-Methylcytosine  (cytosol)

8. Methionine oxidation (spontaneous) (METOX1s)
   Hydrogen peroxide + L-Methionine => H2O + L-Methionine Sulfoxide  (cytosol)
   Genes: none (spontaneous)

9. L-methionine-S-oxide reductase (METSOXR1), EC 1.8.4.14
   L-Methionine Sulfoxide + Reduced thioredoxin => H2O + L-Methionine + Oxidized thioredoxin  (cytosol)
   Genes: (trxA [WP_008810816_1] and HMPREF9439_RS03770 [WP_008863764_1]) or (HMPREF9439_RS03565 [WP_008863737_1] and HMPREF9439_RS03770 [WP_008863764_1])

Genes: HMPREF9439_RS12140, metC, metK, trxA, HMPREF9439_RS03770, HMPREF9439_RS03565